One subsystem of AGORA2 Escherichia coli KTE197, a genome-scale metabolic model of Escherichia coli KTE197, version 2.01: 27 reactions and 35 genes.

1. Amylomaltase (maltotriose), EC 2.4.1.25
   Maltose + maltotriose → D-glucose + Maltotetraose  (cytosol)
   Genes: A155_RS01745

2. beta-glucosidase (methyl-alpha-D-glucoside), EC 3.2.1.21
   H2O + alpha-Methyl-D-glucoside ⇌ D-glucose + methanol  (cytosol)
   Genes: WP_032150460.1

3. beta-glucosidase, EC 3.2.1.21
   H2O + beta-Methylglucoside ⇌ D-glucose + methanol  (cytosol)
   Genes: WP_032150460.1

4. Maltose phosphorylase, EC 2.4.1.8
   Maltose + phosphate ⇌ beta D-Glucose 1-phosphate + D-glucose  (cytosol)
   Genes: A155_RS11860 and A155_RS11860

5. alpha,alpha-Trehalose:orthophosphate beta-D-glucosyltransferase, EC 2.4.1.64
   phosphate + Trehalose ⇌ beta D-Glucose 1-phosphate + D-glucose  (cytosol)
   Genes: A155_RS11860 and A155_RS11860

6. Sucrose:sucrose 1F-beta-D-fructosyltransferase
   2 Sucrose ⇌ 1F-beta-D-Fructosylsucrose + D-glucose  (cytosol)
   Genes: WP_001307697.1 or A155_RS13620

7. Amylomaltase (maltotetraose), EC 2.4.1.25
   Maltose + Maltotetraose → D-glucose + maltopentaose  (cytosol)
   Genes: A155_RS01745

8. Amylomaltase (maltopentaose), EC 2.4.1.25
   Maltose + maltopentaose → D-glucose + Maltohexaose  (cytosol)
   Genes: A155_RS01745

9. Amylomaltase (maltohexaose), EC 2.4.1.25
   Maltose + Maltohexaose → D-glucose + maltoheptaose  (cytosol)
   Genes: A155_RS01745

10. Maltodextrin phosphorylase (maltoheptaose), EC 2.4.1.1
   maltoheptaose + phosphate ⇌ D-Glucose 1-phosphate + Maltohexaose  (cytosol)
   Genes: A155_RS01740 or WP_000081909.1

11. 3 phospho D glyceroyl phosphate alpha D glucose 1 phosphate 6 phosphotransferase
   3-Phospho-D-glyceroyl phosphate + D-Glucose 1-phosphate → 3-Phospho-D-glycerate + Alpha-D-Glucose 1,6-bisphosphate  (cytosol)
   Genes: A155_RS20715

12. D Glucose 1 phosphate D glucose 1 phosphate 6 phosphotransferase irreversible
   2 D-Glucose 1-phosphate + H+ → Alpha-D-Glucose 1,6-bisphosphate + D-glucose  (cytosol)
   Genes: WP_000037562.1

13. Maltodextrin phosphorylase (maltopentaose), EC 2.4.1.1
   maltopentaose + phosphate ⇌ D-Glucose 1-phosphate + Maltotetraose  (cytosol)
   Genes: A155_RS01740 or WP_000081909.1

14. Maltodextrin phosphorylase (maltohexaose), EC 2.4.1.1
   Maltohexaose + phosphate ⇌ D-Glucose 1-phosphate + maltopentaose  (cytosol)
   Genes: WP_000081909.1 or A155_RS01740

15. 1,4-beta-D-Glucan glucohydrolase, EC 3.2.1.21
   cellobiose + H2O → 2 D-glucose  (cytosol)
   Genes: WP_032150460.1

16. beta-glucoside kinase, cellobiose kinase
   ATP + cellobiose → 6-Phospho-beta-D-glucosyl-(1,4)-D-glucose + ADP + H+  (cytosol)
   Genes: WP_001116592.1 or A155_RS12780

17. beta-fructofuranosidase, EC 3.2.1.26
   H2O + Sucrose 6-phosphate → D-Fructose + D-Glucose 6-phosphate  (cytosol)
   Genes: A155_RS00520 or A155_RS00530

18. alpha,alpha-trehalose-phosphate synthase (UDP-forming), EC 2.4.1.15
   D-Glucose 6-phosphate + UDPglucose → H+ + alpha,alpha-Trehalose 6-phosphate + UDP  (cytosol)
   Genes: A155_RS09160

19. trehalose-6-phosphate hydrolase, EC 3.2.1.93
   H2O + alpha,alpha-Trehalose 6-phosphate → D-Glucose 6-phosphate + D-glucose  (cytosol)
   Genes: A155_RS19100

20. trehalose-phosphatase, EC 3.1.3.12
   H2O + alpha,alpha-Trehalose 6-phosphate → phosphate + Trehalose  (cytosol)
   Genes: WP_001295645.1 or A155_RS09155

21. Alpha, Alpha-Trehalase, EC 3.2.1.28
   H2O + Trehalose → 2 D-glucose  (cytosol)
   Genes: (WP_000934216.1 or A155_RS12450 or WP_000841723.1) or A155_RS01265 or (WP_000945878.1 or A155_RS10445)

22. glycogen synthase (ADPGlc), EC 2.4.1.21
   ADP alpha-D-glucoside(2-) → ADP + Glycogen + H+  (cytosol)
   Genes: A155_RS01690

23. glycogen phosphorylase
   Glycogen + phosphate → D-Glucose 1-phosphate  (cytosol)
   Genes: (WP_000081909.1 or A155_RS01740) or (A155_RS01695 or WP_000993449.1)

24. Alpha-Glucosidase, EC 3.2.1.20
   H2O + Maltose → 2 D-glucose  (cytosol)
   Genes: (A155_RS00545 or WP_000380843.1 or WP_000695487.1 or WP_001313395.1) or A155_RS16170 or A155_RS14755

25. maltose-6-phosphate hydrolase, EC 3.2.1.122
   H2O + Maltose 6-phosphate → D-Glucose 6-phosphate + D-glucose  (cytosol)

26. maltose O-acetyltransferase, EC 2.3.1.79
   Acetyl-CoA + Maltose ⇌ Acetyl-maltose + CoA  (cytosol)
   Genes: A155_RS15895 or WP_000102564.1

27. UDPglucose Pyrophosphohydrolase, EC 3.6.1.45, 3.6.1.8, 3.6.1.9
   H2O + UDPglucose → D-Glucose 1-phosphate + 2 H+ + UMP  (cytosol)
   Genes: A155_RS15790

Genes: A155_RS01745, WP_032150460.1, WP_001116592.1, A155_RS12780, A155_RS00520, A155_RS00530, A155_RS20715, WP_000037562.1, WP_000081909.1, A155_RS01740, A155_RS01695, WP_000993449.1, A155_RS01690, A155_RS00545, WP_000380843.1, WP_000695487.1, WP_001313395.1, A155_RS16170, A155_RS14755, A155_RS15895, WP_000102564.1, A155_RS11860, WP_001307697.1, A155_RS13620, A155_RS19100, WP_001295645.1, A155_RS09155, A155_RS09160, WP_000934216.1, A155_RS12450, WP_000841723.1, A155_RS01265, WP_000945878.1, A155_RS10445, A155_RS15790

Subsystem: Starch and sucrose metabolism